thiamine salvage II in an organism or community that the file does not name
Subsystem of output_orthofinder_from_IAI1 (PaulineGHG/aucomana), a genome-scale metabolic model of an organism or community that the file does not name. It holds 3 reactions and 3 genes.

reaction | equation | compartment | EC | gene rule | PMID
THIAZOLSYN3-RXN: hydoxyethylthiazole kinase | ATP + 5-(2-hydroxyethyl)-4-methylthiazole => H+ + ADP + 4-methyl-5-(2-phosphooxyethyl)thiazole | cytosol | - | EcHS_A2240 | -
THI-P-SYN-RXN: thiamin phosphate synthase (thiamin phosphate pyrophosphorylase) | 4-methyl-5-(2-phosphooxyethyl)thiazole + 4-amino-2-methyl-5-(diphosphooxymethyl)pyrimidine + H+ => thiamine phosphate + diphosphate | cytosol | - | EcHS_A4227 | -
THI-P-KIN-RXN: thiamin-monophosphate kinase | thiamine phosphate + ATP => thiamine diphosphate + ADP | cytosol | - | EcHS_A0488 | -

Genes: EcHS_A0488, EcHS_A4227, EcHS_A2240